Pseudomonas_putida_KT2440_SEED_model (Fxe/biomodels): Geraniol degradation
Organism: Pseudomonas putida KT2440
4 reactions and 7 genes.
The model file names no subsystems; reactions are grouped by the subsystem or pathway that their identifiers have in BiGG, VMH, KEGG or MetaCyc, so a group may be only a fragment of its pathway.

1. rxn07875 (rxn07875_c0), EC 1.2.1.-, 1.2.1.86
   H2O + NAD + Geranial <-> NADH + 2 H+ + Geranic acid  (cytosol_0)
   Genes: NP_744143.1 or NP_744140.1 or PP_1989 or PP_1147

2. rxn07876 (rxn07876_c0), EC 1.2.1.-
   H2O + NAD + (R)-(+)-Citronellal <-> NADH + 2 H+ + Citronellate  (cytosol_0)
   Genes: PP_1147 or PP_1989 or NP_744140.1 or NP_744143.1

3. rxn07885 (rxn07885_c0), EC 1.2.1.-
   H2O + NAD + (S)-(-)-Citronellal <-> NADH + 2 H+ + Citronellate  (cytosol_0)
   Genes: NP_744143.1 or NP_744140.1 or PP_1147 or PP_1989

4. 3-hydroxy-5-methylhex-4-enoyl-CoA:NAD+ oxidoreductase (rxn07883_c0), EC 1.1.1.35
   NAD + 3-Hydroxy-5-methylhex-4-enoyl-CoA <-> NADH + H+ + 5-Methyl-3-oxo-4-hexenoyl-CoA  (cytosol_0)
   Genes: PP_2047 or PP_0302 or PP_2136

Genes: NP_744143.1, NP_744140.1, PP_1989, PP_1147, PP_2047, PP_0302, PP_2136